AGORA2 Bacteroides fragilis CL03T12C07: Starch and sucrose metabolism
Organism: Bacteroides fragilis CL03T12C07
32 reactions and 53 genes.

1. Alpha-Amylase, Extracellular (Strch1 -> Strch2), periplasmatic (AMY1epp)
   8 H2O + starch, structure 1 (1,6-{7[1,4-Glc], 4[1,4-Glc]}) -> 8 D-glucose + starch, structure 2 (1,6-{2[1,4-Glc], [1,4-Glc]})  (periplasm)

2. Oligo-1, 6-Glucosidase (Strch2 ->Strch3), Extracellular, periplasmatic (O16G2epp)
   H2O + starch, structure 2 (1,6-{2[1,4-Glc], [1,4-Glc]}) -> D-glucose + Maltose  (periplasm)

3. Alpha-Amylase, Extracellular (Glygn2 -> Glygn4), periplasmatic (AMY2epp)
   glycogen, structure 2 (glycogenin-1,6-{7[1,4-Glc], 4[1,4-Glc]}) + 8 H2O -> 8 D-glucose + glycogen, structure 4 (glycogenin-1,6-{2[1,4-Glc], [1,4-Glc]})  (periplasm)

4. Oligo-1, 6-Glucosidase (Glygn4 -> Glygn5), Extracellular, periplasmatic (O16G1epp)
   glycogen, structure 4 (glycogenin-1,6-{2[1,4-Glc], [1,4-Glc]}) + H2O -> D-glucose + glycogen, structure 5 (glycogenin-2[1,4-Glc])  (periplasm)

5. Glucoamylase, Extracellular (Glygn5 -> Malt), periplasmatic (GAMYepp)
   glycogen, structure 5 (glycogenin-2[1,4-Glc]) + H2O -> Tyr-194 of apo-glycogenin protein (primer for glycogen synthesis) + Maltose  (periplasm)

6. Amylopectin hydrolysis, periplasmatic (AMYLOPECTepp)
   Amylopectin, 900 repeat units + 299 H2O -> 300 maltotriose  (periplasm)

7. amylose hydrolysis by alpha-1,4-amylase, periplasmatic (AMYLepp)
   amylose (n=300 repeat units, alpha-1,4-glc) + 199 H2O -> 100 D-glucose + 100 Maltose  (periplasm)

8. 1,4-beta-D-Glucan glucohydrolase (BDGCNGH)
   Celloheptaose + H2O <-> Cellohexaose + D-glucose  (cytosol)
   Genes: WP_005785002.1 or WP_005785016.1 or HMPREF1067_RS14535 or HMPREF1067_RS14570

9. 1,4-beta-D-Glucan glucohydrolase (14BDGGH)
   Cellohexaose + H2O <-> Cellopentaose + D-glucose  (cytosol)
   Genes: HMPREF1067_RS14570 or HMPREF1067_RS14535 or WP_005785016.1 or WP_005785002.1

10. 1,4-beta-D-Glucan glucohydrolase (14BGGH)
   Cellopentaose + H2O <-> Cellotetraose + D-glucose  (cytosol)
   Genes: HMPREF1067_RS14535 or WP_005785016.1 or WP_005785002.1 or HMPREF1067_RS14570

11. 1,4-beta-D-Glucan glucohydrolase (BDGGH)
   Cellotetraose + H2O <-> Cellotriose + D-glucose  (cytosol)
   Genes: WP_005785016.1 or HMPREF1067_RS14535 or WP_005785002.1 or HMPREF1067_RS14570

12. Cellotriose glucohydrolase (CTGH)
   Cellotriose + H2O <-> cellobiose + D-glucose  (cytosol)
   Genes: WP_005785016.1 or HMPREF1067_RS14535 or WP_005785002.1 or HMPREF1067_RS14570

13. 1,4-beta-D-Glucan glucohydrolase (BGLA), EC 3.2.1.21
   cellobiose + H2O -> 2 D-glucose  (cytosol)
   Genes: (HMPREF1067_RS14560 or HMPREF1067_RS13390 or HMPREF1067_RS13415 or WP_005785194.1 or WP_005784048.1 or WP_032532158.1 or HMPREF1067_RS17085 or HMPREF1067_RS14130 or HMPREF1067_RS14600) or (WP_005786665.1 or HMPREF1067_RS07795 or WP_032532156.1) or (HMPREF1067_RS14570 or WP_005785002.1 or HMPREF1067_RS14535 or WP_005785016.1)

14. D Glucose 1 phosphate D glucose 1 phosphate 6 phosphotransferase (G1PPT)
   2 D-Glucose 1-phosphate + H+ <-> Alpha-D-Glucose 1,6-bisphosphate + D-glucose  (cytosol)
   Genes: WP_005788381.1

15. beta-glucosidase (methyl-alpha-D-glucoside) (MADGBG), EC 3.2.1.21
   H2O + alpha-Methyl-D-glucoside <-> D-glucose + methanol  (cytosol)
   Genes: WP_032532158.1 or HMPREF1067_RS14600 or HMPREF1067_RS14130 or HMPREF1067_RS17085 or HMPREF1067_RS13390 or HMPREF1067_RS14560 or WP_005785194.1 or HMPREF1067_RS13415 or WP_005784048.1

16. beta-glucosidase (MBDGBG), EC 3.2.1.21
   H2O + beta-Methylglucoside <-> D-glucose + methanol  (cytosol)
   Genes: HMPREF1067_RS17085 or HMPREF1067_RS14130 or HMPREF1067_RS14600 or WP_032532158.1 or WP_005784048.1 or HMPREF1067_RS13415 or WP_005785194.1 or HMPREF1067_RS14560 or HMPREF1067_RS13390

17. Maltose phosphorylase (MLTP4), EC 2.4.1.8
   Maltose + phosphate <-> beta D-Glucose 1-phosphate + D-glucose  (cytosol)
   Genes: ((HMPREF1067_RS11485 or WP_005789581.1) and HMPREF1067_RS11485) or WP_005788964.1

18. alpha,alpha-Trehalose:orthophosphate beta-D-glucosyltransferase (TREGLUDR2), EC 2.4.1.64
   phosphate + Trehalose <-> beta D-Glucose 1-phosphate + D-glucose  (cytosol)
   Genes: (HMPREF1067_RS11485 or WP_005789581.1) and HMPREF1067_RS11485

19. Sucrose:sucrose 1F-beta-D-fructosyltransferase (S1FBFRCTSLT)
   2 Sucrose <-> 1F-beta-D-Fructosylsucrose + D-glucose  (cytosol)
   Genes: HMPREF1067_RS10115 or WP_005790269.1

20. Maltodextrin glucosidase (dextrin) (DEXTRINASE), EC 3.2.1.20
   Dextrin + 5 H2O -> 6 D-glucose  (cytosol)

21. glycogen phosphorylase (GLCP)
   Glycogen + phosphate -> D-Glucose 1-phosphate  (cytosol)
   Genes: HMPREF1067_RS03685

22. 3 phospho D glyceroyl phosphate alpha D glucose 1 phosphate 6 phosphotransferase (G16BPSi)
   3-Phospho-D-glyceroyl phosphate + D-Glucose 1-phosphate -> 3-Phospho-D-glycerate + Alpha-D-Glucose 1,6-bisphosphate  (cytosol)
   Genes: WP_005790668.1 or HMPREF1067_RS09155 or WP_005779516.1 or HMPREF1067_RS17580

23. Glucose-1-phosphate cytidylyltransferase (EC 2.7.7.33) (G1PCT)
   CTP + D-Glucose 1-phosphate + H+ <-> CDPglucose + Diphosphate  (cytosol)
   Genes: HMPREF1067_RS09530 or WP_005781149.1 or HMPREF1067_RS14725 or WP_005784921.1

24. Maltodextrin Glucosidase (Maltotriose) (MLTG1), EC 3.2.1.20
   H2O + maltotriose -> D-glucose + Maltose  (cytosol)

25. Amylomaltase (maltotriose) (AMALT1), EC 2.4.1.25
   Maltose + maltotriose -> D-glucose + Maltotetraose  (cytosol)
   Genes: HMPREF1067_RS08485

26. Amylomaltase (maltotetraose) (AMALT2), EC 2.4.1.25
   Maltose + Maltotetraose -> D-glucose + maltopentaose  (cytosol)
   Genes: HMPREF1067_RS08485

27. Amylomaltase (maltopentaose) (AMALT3), EC 2.4.1.25
   Maltose + maltopentaose -> D-glucose + Maltohexaose  (cytosol)
   Genes: HMPREF1067_RS08485

28. Amylomaltase (maltohexaose) (AMALT4), EC 2.4.1.25
   Maltose + Maltohexaose -> D-glucose + maltoheptaose  (cytosol)
   Genes: HMPREF1067_RS08485

29. Alpha-Glucosidase (MALT), EC 3.2.1.20
   H2O + Maltose -> 2 D-glucose  (cytosol)
   Genes: (WP_005786039.1 or HMPREF1067_RS10265 or WP_005785746.1 or HMPREF1067_RS16170 or HMPREF1067_RS20920 or WP_005790199.1 or WP_005791711.1 or HMPREF1067_RS02100) or (HMPREF1067_RS00940 or HMPREF1067_RS02255 or HMPREF1067_RS01595) or (HMPREF1067_RS17040 or WP_005784065.1 or WP_050553444.1)

30. maltose O-acetyltransferase (MALTATr), EC 2.3.1.79
   Acetyl-CoA + Maltose <-> Acetyl-maltose + CoA  (cytosol)
   Genes: WP_005791446.1 or WP_005791762.1 or HMPREF1067_RS02840 or HMPREF1067_RS20750

31. maltose trehalose isomerase (MTI), EC 5.4.99.16
   Trehalose <-> Maltose  (cytosol)
   Genes: WP_005790883.1 or HMPREF1067_RS08625

32. Alpha, Alpha-Trehalase (TREH), EC 3.2.1.28
   H2O + Trehalose -> 2 D-glucose  (cytosol)
   Genes: WP_032532141.1